One subsystem of Unconfirmed_Organism:_Clostridioides_difficile_630_SEED_model (opencobra/COBRA.papers), a genome-scale metabolic model of Clostridioides difficile 630: 10 reactions and 12 genes.
The model file names no subsystems; reactions are grouped by the subsystem or pathway that their identifiers have in BiGG, VMH, KEGG or MetaCyc, so a group may be only a fragment of its pathway.

1. acetyl CoA 3 methyl 2 oxobutanoate C acetyltransferase thioester hydrolysing carboxymethyl forming, EC 2.3.3.13, 4.1.3.12
   H2O + Acetyl-CoA + 3-Methyl-2-oxobutanoate -> CoA + H+ + 2-Isopropylmalate  (cytosol_0)
   Genes: WP_003437098.1 or CDIF630_RS05670

2. 2-Isopropylmalate hydro-lyase, EC 4.2.1.33
   2-Isopropylmalate <-> H2O + 2-Isopropylmaleate  (cytosol_0)
   Genes: (CDIF630_RS05680 or leuD [WP_003437092.1]) or (CDIF630_RS05675 or WP_009895941.1) or ((WP_009895941.1 or CDIF630_RS05675) and (leuD [WP_003437092.1] or CDIF630_RS05680))

3. 3-Isopropylmalate hydro-lyase, EC 4.2.1.33
   3-Isopropylmalate <-> H2O + 2-Isopropylmaleate  (cytosol_0)
   Genes: (leuD [WP_003437092.1] or CDIF630_RS05680) or (WP_009895941.1 or CDIF630_RS05675) or ((leuD [WP_003437092.1] or CDIF630_RS05680) and (WP_009895941.1 or CDIF630_RS05675))

4. (S)-2-Aceto-2-hydroxybutanoate:NADP+ oxidoreductase (isomerizing), EC 1.1.1.86, 5.4.99.3
   2-Aceto-2-hydroxybutanoate <-> (R)-3-Hydroxy-3-methyl-2-oxopentanoate  (cytosol_0)
   Genes: (WP_071605616.1 or CDIF630_RS08755) or (WP_071605616.1 or CDIF630_RS08755)

5. 2 3 Dihydroxy 3 methylpentanoate NADP plus oxidoreductase isomerizing, EC 1.1.1.86
   NADP + 2,3-Dihydroxy-3-methylvalerate <-> NADPH + H+ + (R)-3-Hydroxy-3-methyl-2-oxopentanoate  (cytosol_0)
   Genes: (WP_071605616.1 or CDIF630_RS08755) or (WP_071605616.1 or CDIF630_RS08755)

6. 3-Isopropylmalate:NAD+ oxidoreductase, EC 1.1.1.85
   NAD + 3-Isopropylmalate <-> NADH + H+ + 2-isopropyl-3-oxosuccinate  (cytosol_0)
   Genes: (WP_011861060.1 or CDIF630_RS05685) or (WP_011861060.1 or CDIF630_RS05685)

7. 2-Oxo-4-methyl-3-carboxypentanoate decarboxylation
   H+ + 2-isopropyl-3-oxosuccinate -> CO2 + 4MOP  (cytosol_0)
   Genes: WP_011861060.1 or CDIF630_RS05685

8. 2 3 Dihydroxy 3 methylpentanoate hydro lyase, EC 4.2.1.9
   2,3-Dihydroxy-3-methylvalerate -> H2O + 3MOP  (cytosol_0)
   Genes: CDIF630_RS11255 or WP_011861428.1

9. 2R 3S 3 methylmalate NAD plus oxidoreductase, EC 1.1.1.85
   NADH + CO2 + 2-Oxobutyrate <-> NAD + D-erythro-3-Methylmalate  (cytosol_0)
   Genes: CDIF630_RS05685 or WP_011861060.1

10. 2 3 Dihydroxy 3 methylbutanoate NADP plus oxidoreductase isomerizing, EC 1.1.1.86
   NADP + 2,3-Dihydroxy-isovalerate <-> NADPH + H+ + 2-Oxo-3-hydroxyisovalerate  (cytosol_0)
   Genes: (CDIF630_RS08755 or WP_071605616.1) or (WP_071605616.1 or CDIF630_RS08755)

Subsystem: Valine, leucine and isoleucine biosynthesis